A KEGG organism pathway
Organism: Rhodococcus sp. 21391 (Prokaryotes > Bacteria > Actinomycetota > Rhodococcus)
Genes are placed on KEGG's reference pathway by orthology. The organism may not use every step.
Only part of this genome's gene assignments is listed here.

Reactions
* 1,2-Diacyl-sn-glycerol => Triacylglycerol. Triacylglycerol + CoA <=> 1,2-Diacyl-sn-glycerol + Acyl-CoA (R02251, EC 2.3.1.20). Catalysed by diacylglycerol O-acyltransferase / trehalose O-mycolyltransferase / mycolyltransferase Ag85: GO592_29300.
* Glycerol => sn-Glycerol 3-phosphate. ATP + Glycerol <=> ADP + sn-Glycerol 3-phosphate (R00847, EC 2.7.1.30). Catalysed by glycerol kinase: glpK (GO592_18255).
* 1,2-Diacyl-sn-glycerol => Phosphatidate. ATP + 1,2-Diacyl-sn-glycerol <=> ADP + Phosphatidate (R02240, EC 2.7.1.107). Catalysed by diacylglycerol kinase (ATP): GO592_24155.
* D-Glyceraldehyde <=> D-Glycerate. D-Glyceraldehyde + NAD+ + H2O <=> D-Glycerate + NADH + H+ (R01752, EC 1.2.1.3). Catalysed by aldehyde dehydrogenase (NAD+): GO592_10530, GO592_11275, GO592_23695, GO592_32650, GO592_32750, GO592_34165, GO592_39385.
* D-Glycerate => 2-Phospho-D-glycerate. D-Glycerate + ATP <=> 2-Phospho-D-glycerate + ADP (R08572, EC 2.7.1.165). Catalysed by glycerate 2-kinase: GO592_24995.

Name of this pathway: Glycerolipid metabolism - Rhodococcus sp. 21391
KEGG pathway rhzq00561
Class: Metabolism > Lipid metabolism
